De Novo Triacylglycerol Biosynthesis TG(20:2(11Z,14Z)/24:0/24:1(15Z)) (SMP0091863, PW092884)

Organism: Rattus norvegicus
Category: Metabolic

Description:
A triglyceride (TG, triacylglycerol, TAG, or triacylglyceride) is an ester derived from glycerol and three fatty acids. Triglycerides are the main constituents of body fat in humans and other animals, as well as vegetable fat. They are also present in the blood to enable the bidirectional transference of adipose fat and blood glucose from the liver, and are a major component of human skin oils (Wikipedia). De novo biosynthesis of triglycerides is also known as the phosphatidic acid pathway, and it is mainly associated with the liver and adipose tissue. All membrane-localized enzymes are coloured dark green in the image. First, dihydroxyacetone phosphate (or glycerone phosphate) from glycolysis is used by the cytosolic enzyme glycerol-3-phosphate dehydrogenase [NAD(+)] to synthesize sn-glycerol 3-phosphate. Second, the mitochondrial outer membrane enzyme glycerol-3-phosphate acyltransferase esterifies an acyl-group to the sn-1 position of sn-glycerol 3-phosphate to form 1-acyl-sn-glycerol 3-phosphate (lysophosphatidic acid or LPA). The next three steps are localized to the endoplasmic reticulum membrane. The enzyme 1-acyl-sn-glycerol-3-phosphate acyltransferase converts LPA into phosphatidic acid (1,2-diacyl-sn-glycerol 3-phosphate) by esterifying an acyl-group to the sn-2 position of the glycerol backbone. Next, magnesium-dependent phosphatidate phosphatase catalyzes the conversion of phosphatidic acid into diacylglycerol. Last, the enzyme diacylglycerol O-acyltransferase synthesizes triacylglycerol from diacylglycerol and a fatty acyl-CoA.

Proteins:
Glycerol-3-phosphate dehydrogenase [NAD(+)] (Gpd1l, D3ZAP9); Glycerol-3-phosphate acyltransferase 2, mitochondrial (Gpat2, D3ZI76); 1-acylglycerol-3-phosphate O-acyltransferase 1; Lipin 2; Diacylglycerol O-acyltransferase 1 (Dgat1, Q9ERM3)

Metabolites:
Coenzyme A; DG(20:2(11Z,14Z)/24:0/0:0); Dihydroxyacetone phosphate; Eicosadienoyl-CoA; Glycerol 3-phosphate; Hydrogen Ion; LPA(20:2(11Z,14Z)/0:0); NAD; NADH; Nervonoyl-CoA; PA(20:2(11Z,14Z)/24:0); Phosphate; TG(20:2(11Z,14Z)/24:0/24:1(15Z)); Tetracosanoyl-CoA; Water

Reactions and transport:
1. NADH + Dihydroxyacetone phosphate + Hydrogen Ion => NAD + Glycerol 3-phosphate; enzyme: Glycerol-3-phosphate dehydrogenase [NAD(+)], cytoplasmic (Gpd1l)
2. Eicosadienoyl-CoA + Glycerol 3-phosphate => Coenzyme A + LPA(20:2(11Z,14Z)/0:0); enzyme: Glycerol-3-phosphate acyltransferase 2, mitochondrial (Gpat2)
3. Transport: LPA(20:2(11Z,14Z)/0:0) [Mitochondrial Outer Membrane] => LPA(20:2(11Z,14Z)/0:0) [Endoplasmic Reticulum Membrane]
4. Tetracosanoyl-CoA + LPA(20:2(11Z,14Z)/0:0) => Coenzyme A + PA(20:2(11Z,14Z)/24:0); enzyme: 1-acylglycerol-3-phosphate O-acyltransferase 1
5. Water + PA(20:2(11Z,14Z)/24:0) => DG(20:2(11Z,14Z)/24:0/0:0) + Phosphate; enzyme: Lipin 2
6. Nervonoyl-CoA + DG(20:2(11Z,14Z)/24:0/0:0) => Coenzyme A + TG(20:2(11Z,14Z)/24:0/24:1(15Z)); enzyme: Diacylglycerol O-acyltransferase (Dgat1)

Linked pathways:
Glycolysis via Dihydroxyacetone phosphate